One subsystem of EMBL GEMs Weissella paramesenteroides ATCC 33313, a genome-scale metabolic model of Weissella paramesenteroides ATCC 33313: 4 reactions and 2 genes.
The model file names no subsystems; reactions are grouped by the subsystem or pathway that their identifiers have in BiGG, VMH, KEGG or MetaCyc, so a group may be only a fragment of its pathway.

- O2 + Catechol -> 2-Hydroxymuconate semialdehyde in the cytosol. Catechol 2 3 dioxygenase (EC 1.13.11.2), no gene assigned.
- H2O + Nicotinamide adenine dinucleotide + 2-Hydroxymuconate semialdehyde -> 3 H+ + Nicotinamide adenine dinucleotide - reduced + 2-Hydroxymuconate in the cytosol. 2 Hydroxymuconate semialdehyde (EC 1.2.1.85), no gene assigned.
- 2-Hydroxymuconate <-> 4-oxalocrotonate in the cytosol. 4 oxalocrotonate tautomerase (EC 5.3.2.6), encoded by QRX23_RS06375.
- H+ + 4-oxalocrotonate -> CO2 + 2-Oxopent-4-enoate in the cytosol. 4 oxalocrotonate decarboxylase, encoded by WP_002827739.1.

Genes: WP_002827739.1, QRX23_RS06375

Subsystem: Aromatic Compounds Degradation, Toluene Pathway